One subsystem of SRR9274862.asm1 (Gibbons-Lab/2021_microbiome_course_data), a genome-scale metabolic model of an organism or community that the file does not name: 3 reactions and 2 genes.
The model file names no subsystems; reactions are grouped by the subsystem or pathway that their identifiers have in BiGG, VMH, KEGG or MetaCyc, so a group may be only a fragment of its pathway.

reaction | equation | compartment | EC | gene rule | PMID
Galactose-6-phosphate isomerase | D-Galactose 6-phosphate <-> D-Tagatose 6-phosphate | cytosol | - | - | -
Galactose 1 phosphate uridylyltransferase | Alpha-D-Galactose 1-phosphate + H+ + UTP <-> Diphosphate + UDPgalactose | cytosol | 2.7.7.10, 2.7.7.64 | k141_45_7 | -
Raffinose galactohydrolase | H2O + Raffinose -> D-Galactose + Sucrose | cytosol | 3.2.1.22 | k141_24_13 | -

Genes: k141_45_7, k141_24_13

Subsystem: Galactose metabolism